One subsystem of Path2Models BMID000000142658, a genome-scale metabolic model of Rhodanobacter sp. 2APBS1: 1 reaction and 2 genes.
The model assigns no subsystems; reactions are grouped by the KEGG pathway of their KEGG reaction, so a group may be only a fragment of its pathway. Arrows are two-way because the pipeline did not curate directions.

reaction | equation | compartment | EC | gene rule | PMID
ATP:D-glucose 6-phosphotransferase | H(+) + beta-D-glucose 6-phosphate(2-) + ADP <-> ATP + D-glucopyranose | intracellular | 2.7.1.1, 2.7.1.2 | R2APBS1_0166 or R2APBS1_3541 | -

Genes: R2APBS1_0166, R2APBS1_3541

Subsystem: Butirosin and neomycin biosynthesis